One subsystem of iCN718 strain model 470.3044, a genome-scale metabolic model of Acinetobacter baumannii strain 470.3044: 3 reactions and 6 genes.

1. L-glutamate transport via ABC system, EC 3.6.3.21
   ATP C10H12N5O13P3 [cytosol] + L-Glutamate [extracellular space] + H2O [cytosol] -> ADP C10H12N5O10P2 [cytosol] + L-Glutamate [cytosol] + H+ [cytosol] + Phosphate [cytosol]
   Genes: artP [ABAYE2158] and ABAYE2160 and ABAYE2161 and ABAYE2159

2. Intracellular transport
   L-Glutamate [cytosol] -> L-Glutamate [endoplasmic reticulum]

3. Na+/glutamate symport
   L-Glutamate [extracellular space] + Sodium [extracellular space] -> L-Glutamate [cytosol] + Sodium [cytosol]
   Genes: ABAYE1309 or ABAYE2187

Subsystem: GLU transport